One subsystem of Gut microbiome atlas model msp_0083, a genome-scale metabolic model of Parabacteroides johnsonii (metagenomic species pangenome msp_0083): 8 reactions.
The model file names no subsystems; reactions are grouped by the subsystem or pathway that their identifiers have in BiGG, VMH, KEGG or MetaCyc, so a group may be only a fragment of its pathway.

1. ATP:D-glucose 6-phosphotransferase, EC 2.7.1.1, 2.7.1.2
   ATP + D-Glucose => ADP + D-glucose-6-phosphate  (cytosol)

2. 1D-myo-inositol-3-phosphate lyase (isomerizing), EC 5.5.1.4
   D-glucose-6-phosphate <=> Inositol 3-phosphate  (cytosol)

3. 1D-myo-Inositol 3-phosphate phosphahydrolase, EC 3.1.3.25
   H2O + Inositol 3-phosphate => Phosphate + H+ + L-Inositol  (cytosol)

4. myo-Inositol:NAD+ 2-oxidoreductase, EC 1.1.1.18
   NADH + H+ + 2-Inosose => NAD + L-Inositol  (cytosol)

5. dTTP:alpha-D-glucose-1-phosphate thymidylyltransferase, EC 2.7.7.24, 2.7.7.33
   Glucose-1-phosphate + TTP <=> PPi + dTDPglucose  (cytosol)

6. dTDPglucose 4,6-hydro-lyase, EC 4.2.1.46
   dTDPglucose => H2O + dTDP-4-oxo-6-deoxy-D-glucose  (cytosol)

7. dTDP-4-dehydro-6-deoxy-D-glucose 3,5-epimerase, EC 5.1.3.13
   dTDP-4-oxo-6-deoxy-D-glucose <=> dTDP-4-oxo-L-rhamnose  (cytosol)

8. dTDP-6-deoxy-L-mannose:NADP+ 4-oxidoreductase, EC 1.1.1.133
   NADPH + H+ + dTDP-4-oxo-L-rhamnose => NADP + dTDP-rhamnose  (cytosol)

Subsystem: Streptomycin biosynthesis